Benzoate degradation in Streptococcus pyogenes HKU QMH11M0907901
Subsystem of 1048264.3 (emmamglass/PATHGENN), a genome-scale metabolic model of Streptococcus pyogenes HKU QMH11M0907901. It holds 3 reactions and 3 genes.
The model file names no subsystems; reactions are grouped by the subsystem or pathway that their identifiers have in BiGG, VMH, KEGG or MetaCyc, so a group may be only a fragment of its pathway.
Gene identifiers with a prefix, such as spj:MGAS2096_Spy1820, appear to be sequence matches in KEGG and can belong to other species.

1. Catechol:oxygen 2,3-oxidoreductase(decyclizing), EC 1.13.11.2
   Catechol + O2 → 2-Hydroxymuconic semialdehyde + H+  (cytosol)
   Genes: spj:MGAS2096_Spy1820 or too:C7K38_03785

2. 2,3-dihydroxybenzenesulfonate 2,3-dioxygenase, EC 1.13.11.2
   3-Sulfocatechol + H2O + O2 → 2-Hydroxymuconate + 2 H+ + Sulfite  (cytosol)
   Genes: spj:MGAS2096_Spy1820 or too:C7K38_03785

3. 4-oxalocrotonate tautomerase, EC 5.3.2.-, 5.3.2.6
   2-Hydroxymuconate ⇌ 4-Oxalocrotonate  (cytosol)
   Genes: spy:SPy_1139